Fatty Acid Degradation in Schlesneria paludicola DSM 18645
Subsystem of EMBL GEMs Schlesneria paludicola DSM 18645, a genome-scale metabolic model of Schlesneria paludicola DSM 18645. It holds 3 reactions and 6 genes.
The model file names no subsystems; reactions are grouped by the subsystem or pathway that their identifiers have in BiGG, VMH, KEGG or MetaCyc, so a group may be only a fragment of its pathway.

reaction | equation | compartment | EC | gene rule | PMID
ACOAD1: Acyl-CoA dehydrogenase (butanoyl-CoA) | Crotonoyl-CoA + H+ + NADH => Butanoyl-CoA + NAD+ | cytosol | 1.3.99.2 | WP_010583875.1 or WP_010585055.1 | -
ACOAD2: Acyl-CoA dehydrogenase (hexanoyl-CoA) | H+ + Trans-Hex-2-enoyl-CoA + NADH => Hexanoyl-CoA (n-C6:0CoA) + NAD+ | cytosol | 1.3.1.44 | WP_010585055.1 | -
FACOAL140: Fatty acid  CoA ligase  tetradecanoate | ATP + CoA + Tetradecanoate (n-C14:0) => AMP + Diphosphate + Tetradecanoyl-CoA (n-C14:0CoA) | cytosol | - | WP_010585054.1 or WP_010585799.1 or WP_083843055.1 or WP_083843068.1 | -

Genes: WP_010583875.1, WP_010585055.1, WP_010585054.1, WP_010585799.1, WP_083843055.1, WP_083843068.1